# RNA polymerase - Bacillus sp. S3
KEGG pathway baca03020
Organism: Bacillus sp. S3 (Prokaryotes > Bacteria > Bacilli > Bacillus)
Derived from the reference map by orthology, which does not show that the pathway is active here.
Class: Genetic Information Processing > Transcription

[Genes]
FAY30_00765: DNA-directed RNA polymerase subunit alpha [K03040; EC 2.7.7.6]
rpoB (FAY30_00595): DNA-directed RNA polymerase subunit beta [K03043; EC 2.7.7.6]
rpoC (FAY30_00600): DNA-directed RNA polymerase subunit beta' [K03046; EC 2.7.7.6]
FAY30_08910: DNA-directed RNA polymerase subunit omega [K03060; EC 2.7.7.6]
